Glutathione metabolism in Lactiplantibacillus plantarum
Subsystem of Lactobacillus plantarum strain D13 (Tjmoutinho/Lactobacillus), a genome-scale metabolic model of Lactiplantibacillus plantarum. It holds 5 reactions and 5 genes.
The model file names no subsystems; reactions are grouped by the subsystem or pathway that their identifiers have in BiGG, VMH, KEGG or MetaCyc, so a group may be only a fragment of its pathway.

- H2O + Cys-Gly <-> Glycine + L-Cysteine in the cytosol. L-cysteinylglycine dipeptidase (EC 3.4.11.1, 3.4.11.2, 3.4.11.23), encoded by 1590_._594_._peg_._718 or 1590_._594_._peg_._144.
- ATP + Glycine + gamma-Glutamylcysteine -> ADP + Phosphate + GSH + H+ in the cytosol. gamma-L-Glutamyl-L-cysteine:glycine ligase (ADP-forming) (EC 6.3.2.3), encoded by 1590_._594_._peg_._1266.
- H2O2 + 2 GSH -> 2 H2O + Oxidized glutathione in the cytosol. Glutathione:hydrogen-peroxide oxidoreductase (EC 1.11.1.9), encoded by 1590_._594_._peg_._685 or 1590_._594_._peg_._685.
- 2 GSH + H2S2O3 <-> H+ + Sulfite + Oxidized glutathione + H2S in the cytosol. Thiosulfate:thiol sulfurtransferase (EC 2.8.1.3), encoded by 1590_._594_._peg_._1335.
- ATP + L-Glutamate + L-Cysteine -> ADP + Phosphate + H+ + gamma-Glutamylcysteine in the cytosol. L-Glutamate:L-cysteine gamma-ligase (ADP-forming) (EC 6.3.2.2), encoded by 1590_._594_._peg_._1266.